Cofactor and Prosthetic Group Biosynthesis in an organism or community that the file does not name
Subsystem of SRR9275361.asm1 (Gibbons-Lab/2021_microbiome_course_data), a genome-scale metabolic model of an organism or community that the file does not name. It holds 102 reactions and 70 genes.
The model file names no subsystems; reactions are grouped by the subsystem or pathway that their identifiers have in BiGG, VMH, KEGG or MetaCyc, so a group may be only a fragment of its pathway.

1. 4-amino-4-deoxychorismate synthase (ADCS), EC 2.6.1.85
   Chorismate + L-Glutamine -> 4-amino-4-deoxychorismate + L-Glutamate  (cytosol)
   Genes: k141_17_34 or k141_42_9 or (k141_17_34 and k141_42_9)

2. 4-aminobenzoate synthase (ADCL), EC 4.1.3.38
   4-amino-4-deoxychorismate -> 4-Aminobenzoate + H+ + Pyruvate  (cytosol)
   Genes: k141_17_34

3. Dihydropteroate synthase (DHPS2), EC 2.5.1.15
   4-Aminobenzoate + 6-hydroxymethyl-dihydropterin pyrophosphate -> Dihydropteroate + Diphosphate  (cytosol)
   Genes: k141_87_37

4. Dihydrofolate synthase (DHFS), EC 6.3.2.12, 6.3.2.17
   ATP + Dihydropteroate + L-Glutamate -> ADP + 7,8-Dihydrofolate + H+ + Phosphate  (cytosol)
   Genes: k141_71_29

5. Dihydrofolate reductase (DHFR), EC 1.5.1.3
   7,8-Dihydrofolate + H+ + NADPH <-> NADP+ + 5,6,7,8-Tetrahydrofolate  (cytosol)
   Genes: k141_87_17 or k141_87_18 or k141_87_37

6. 1-deoxy-D-xylulose 5-phosphate synthase (DXPS), EC 2.2.1.7
   Glyceraldehyde 3-phosphate + H+ + Pyruvate -> CO2 + 1-deoxy-D-xylulose 5-phosphate  (cytosol)
   Genes: k141_5_49

7. 1-deoxy-D-xylulose reductoisomerase (DXPRIi), EC 1.1.1.267
   1-deoxy-D-xylulose 5-phosphate + H+ + NADPH -> 2-C-methyl-D-erythritol 4-phosphate + NADP+  (cytosol)
   Genes: k141_19_54

8. 2-C-methyl-D-erythritol 4-phosphate cytidylyltransferase (MEPCT), EC 2.7.7.60
   2-C-methyl-D-erythritol 4-phosphate + CTP + H+ -> 4-(cytidine 5'-diphospho)-2-C-methyl-D-erythritol + Diphosphate  (cytosol)
   Genes: k141_59_44

9. 4-(cytidine 5'-diphospho)-2-C-methyl-D-erythritol kinase (CDPMEK), EC 2.7.1.148
   4-(cytidine 5'-diphospho)-2-C-methyl-D-erythritol + ATP -> 2-phospho-4-(cytidine 5'-diphospho)-2-C-methyl-D-erythritol + ADP + H+  (cytosol)
   Genes: k141_46_31

10. 2-C-methyl-D-erythritol 2,4-cyclodiphosphate synthase (MECDPS), EC 4.6.1.12
   2-phospho-4-(cytidine 5'-diphospho)-2-C-methyl-D-erythritol -> 2-C-methyl-D-erythritol 2,4-cyclodiphosphate + CMP  (cytosol)
   Genes: k141_35_42

11. 2C-methyl-D-erythritol 2,4 cyclodiphosphate dehydratase (MECDPDH2)
   2-C-methyl-D-erythritol 2,4-cyclodiphosphate + NADH -> 1-hydroxy-2-methyl-2-(E)-butenyl 4-diphosphate + H2O + NAD+  (cytosol)
   Genes: k141_19_55

12. 1-hydroxy-2-methyl-2-(E)-butenyl 4-diphosphate reductase (dmpp) (DMPPS), EC 1.17.1.2
   1-hydroxy-2-methyl-2-(E)-butenyl 4-diphosphate + H+ + NADH -> Dimethylallyl diphosphate + H2O + NAD+  (cytosol)
   Genes: k141_35_47 or k141_71_37

13. Dimethylallyltranstransferase (DMATT), EC 2.5.1.1
   Dimethylallyl diphosphate + Isopentenyl diphosphate -> Geranyl diphosphate + Diphosphate  (cytosol)
   Genes: k141_29_2

14. Geranyltranstransferase (GRTT), EC 2.5.1.10
   Geranyl diphosphate + Isopentenyl diphosphate -> Farnesyl diphosphate + Diphosphate  (cytosol)
   Genes: k141_19_58 or k141_29_2

15. Octaprenyl pyrophosphate synthase (OCTDPS), EC 2.5.1.90
   Farnesyl diphosphate + 5 Isopentenyl diphosphate -> All-trans-Octaprenyl diphosphate + 5 Diphosphate  (cytosol)
   Genes: k141_29_2

16. 1,4-dihydroxy-2-naphthoate octaprenyltransferase (DHNAOT)
   1,4-Dihydroxy-2-naphthoate + All-trans-Octaprenyl diphosphate -> 2-Demethylmenaquinone 8 + CO2 + H+ + Diphosphate  (cytosol)
   Genes: k141_87_6

17. 1,4-dihydroxy-2-naphthoate octaprenyltransferase (DHNAOT4), EC 2.5.1.74
   1,4-Dihydroxy-2-naphthoate + H+ + All-trans-Octaprenyl diphosphate -> 2-Demethylmenaquinol 8 + CO2 + Diphosphate  (cytosol)
   Genes: k141_87_6

18. Hydroxybenzoate octaprenyltransferase (HBZOPT), EC 2.5.1.39
   4-Hydroxybenzoate + All-trans-Octaprenyl diphosphate -> 3-Octaprenyl-4-hydroxybenzoate + Diphosphate  (cytosol)

19. Octaprenyl-hydroxybenzoate decarboxylase (OPHBDC), EC 4.1.1.98
   3-Octaprenyl-4-hydroxybenzoate + H+ -> 2-Octaprenylphenol + CO2  (cytosol)

20. 2-Octaprenylphenol hydroxylase (OPHHX)
   2-Octaprenylphenol + 0.5 O2 -> 2-Octaprenyl-6-hydroxyphenol  (cytosol)
   Genes: k141_82_17

21. Undecaprenyl diphosphate synthase (UDCPDPS), EC 2.5.1.31
   Farnesyl diphosphate + 8 Isopentenyl diphosphate + H+ -> 8 Diphosphate + Undecaprenyl diphosphate  (cytosol)
   Genes: k141_19_58

22. 1-hydroxy-2-methyl-2-(E)-butenyl 4-diphosphate reductase (ipdp) (IPDPS), EC 1.17.1.2
   1-hydroxy-2-methyl-2-(E)-butenyl 4-diphosphate + H+ + NADH -> H2O + Isopentenyl diphosphate + NAD+  (cytosol)
   Genes: k141_35_47 or k141_71_37

23. Thiazole phosphate synthesis (THZPSN)
   ATP + L-Cysteine + 1-deoxy-D-xylulose 5-phosphate + L-Tyrosine -> 4-Hydroxy-benzyl alcohol + 4-Methyl-5-(2-phosphoethyl)-thiazole + L-Alanine + AMP + CO2 + H2O + H+ + Diphosphate  (cytosol)
   Genes: k141_71_54 or k141_74_32 or k141_74_33 or (k141_71_54 and k141_74_32) or (k141_71_54 and k141_74_33) or (k141_74_32 and k141_74_33) or (k141_71_54 and k141_74_32 and k141_74_33)

24. Thiamine-phosphate diphosphorylase (TMPPP), EC 2.5.1.3
   2-Methyl-4-amino-5-hydroxymethylpyrimidine diphosphate + 4-Methyl-5-(2-phosphoethyl)-thiazole + H+ -> Diphosphate + Thiamin monophosphate  (cytosol)
   Genes: k141_19_70 or k141_19_72

25. Thiamine-phosphate kinase (TMPK), EC 2.7.4.16
   ATP + Thiamin monophosphate -> ADP + Thiamine diphosphate  (cytosol)

26. Thiamin pyrophosphatase (TDP), EC 3.6.1.-, 3.6.1.15
   H2O + Thiamine diphosphate -> H+ + Phosphate + Thiamin monophosphate  (cytosol)
   Genes: k141_75_100

27. Alanine transaminase (ALATA_L2)
   L-Alanine + Pyridoxal 5'-phosphate -> Pyridoxamine 5'-phosphate + Pyruvate  (cytosol)
   Genes: k141_35_8

28. Hypothetical enyme (HYPOE), EC 3.1.3.74
   H2O + Pyridoxamine 5'-phosphate -> Phosphate + Pyridoxamine  (cytosol)

29. Pyridoxamine kinase (PYDAMK), EC 2.7.1.35
   ATP + Pyridoxamine -> ADP + H+ + Pyridoxamine 5'-phosphate  (cytosol)
   Genes: k141_35_115

30. Glutamyl-tRNA synthetase (GLUTRS), EC 6.1.1.17, 6.1.1.24
   ATP + L-Glutamate + TRNA (Glu) -> AMP + L-Glutamyl-tRNA(Glu) + Diphosphate  (cytosol)
   Genes: k141_47_2

31. Glutamyl-tRNA reductase (GLUTRR), EC 1.2.1.70
   L-Glutamyl-tRNA(Glu) + H+ + NADPH -> L-Glutamate 1-semialdehyde + NADP+ + TRNA (Glu)  (cytosol)

32. Glutamate-1-semialdehyde aminotransferase (G1SAT), EC 5.4.3.8
   L-Glutamate 1-semialdehyde <-> 5-Amino-4-oxopentanoate  (cytosol)
   Genes: k141_26_4

33. Porphobilinogen synthase (PPBNGS), EC 4.2.1.24
   2 5-Amino-4-oxopentanoate -> 2 H2O + H+ + Porphobilinogen  (cytosol)

34. Pyridoxal 5-phosphate synthase (PYDXS), EC 4.3.3.6
   Glyceraldehyde 3-phosphate + L-Glutamine + D-Ribulose 5-phosphate <-> L-Glutamate + 3 H2O + H+ + Phosphate + Pyridoxal 5'-phosphate  (cytosol)
   Genes: k141_6_14 or (k141_6_14 and k141_6_15)

35. D-alanine transaminase (ALATA_D2)
   D-Alanine + Pyridoxal 5'-phosphate -> Pyridoxamine 5'-phosphate + Pyruvate  (cytosol)
   Genes: k141_35_8

36. Pyridoxal 5-phosphate phosphatase (PYDXPP), EC 3.1.3.74
   H2O + Pyridoxal 5'-phosphate -> Phosphate + Pyridoxal  (cytosol)

37. 4-amino-2-methyl-5-phosphomethylpyrimidine synthetase (AMPMS2)
   5-amino-1-(5-phospho-D-ribosyl)imidazole + H2O + NAD+ -> 4-Amino-2-methyl-5-phosphomethylpyrimidine + 2 Formate + 3 H+ + NADH  (cytosol)
   Genes: k141_19_72

38. Phosphomethylpyrimidine kinase (PMPK), EC 2.7.4.7
   4-Amino-2-methyl-5-phosphomethylpyrimidine + ATP -> 2-Methyl-4-amino-5-hydroxymethylpyrimidine diphosphate + ADP  (cytosol)
   Genes: k141_19_70 or k141_35_115

39. 5-amino-6-(5-phosphoribosylamino)uracil reductase (APRAUR), EC 1.1.1.193
   5-Amino-6-(5'-phosphoribosylamino)uracil + H+ + NADPH -> 5-Amino-6-(5'-phosphoribitylamino)uracil + NADP+  (cytosol)
   Genes: k141_10_6

40. Pyrimidine phosphatase (PMDPHT), EC 3.1.3.-, 3.1.3.104
   5-Amino-6-(5'-phosphoribitylamino)uracil + H2O -> 4-(1-D-Ribitylamino)-5-aminouracil + Phosphate  (cytosol)

41. Riboflavin synthase (RBFSa), EC 2.5.1.78, 2.5.1.9
   4-(1-D-Ribitylamino)-5-aminouracil + 3,4-dihydroxy-2-butanone 4-phosphate -> 6,7-Dimethyl-8-(1-D-ribityl)lumazine + 2 H2O + Phosphate  (cytosol)

42. Riboflavin synthase (RBFSb), EC 2.5.1.9
   2 6,7-Dimethyl-8-(1-D-ribityl)lumazine -> 4-(1-D-Ribitylamino)-5-aminouracil + Riboflavin C17H20N4O6  (cytosol)

43. Riboflavin kinase (RBFK), EC 2.7.1.26
   ATP + Riboflavin C17H20N4O6 -> ADP + FMN C17H19N4O9P + H+  (cytosol)
   Genes: k141_0_17

44. FMN adenylyltransferase (FMNAT), EC 2.7.7.2
   ATP + FMN C17H19N4O9P + H+ -> FAD + Diphosphate  (cytosol)
   Genes: k141_0_17

45. FMN reductase (FMNRx), EC 1.5.1.-, 1.5.1.36, 1.5.1.39, 1.5.1.41, 1.5.1.42
   FMN C17H19N4O9P + H+ + NADH -> Reduced FMN + NAD+  (cytosol)

46. L-aspartate oxidase (ASPO3)
   L-Aspartate + Ubiquinone-8 -> H+ + Iminoaspartate + Ubiquinol-8  (cytosol)
   Genes: k141_71_52

47. Quinolinate synthase (QULNS), EC 2.5.1.72
   Dihydroxyacetone phosphate + Iminoaspartate -> 2 H2O + Phosphate + Quinolinate  (cytosol)
   Genes: k141_71_51

48. Nicotinate-nucleotide diphosphorylase (carboxylating) (NNDPR), EC 2.4.2.19
   2 H+ + 5-Phospho-alpha-D-ribose 1-diphosphate + Quinolinate -> CO2 + Nicotinate D-ribonucleotide + Diphosphate  (cytosol)
   Genes: k141_71_53

49. L-aspartate oxidase (ASPO4)
   L-Aspartate + Menaquinone 8 -> H+ + Iminoaspartate + Menaquinol 8  (cytosol)
   Genes: k141_71_52

50. L-aspartate oxidase (ASPO5), EC 1.5.99
   L-Aspartate + Fumarate -> H+ + Iminoaspartate + Succinate  (cytosol)
   Genes: k141_71_52

51. L-aspartate oxidase (ASPO6), EC 1.4.3.16
   L-Aspartate + O2 -> Hydrogen peroxide + H+ + Iminoaspartate  (cytosol)
   Genes: k141_71_52

52. 3,4-Dihydroxy-2-butanone-4-phosphate synthase (DB4PS), EC 4.1.99.12
   D-Ribulose 5-phosphate -> 3,4-dihydroxy-2-butanone 4-phosphate + Formate  (cytosol)

53. 1-Deoxy-D-xylulose kinase (DXYLK), EC 2.7.1
   ATP + 1-deoxy-D-xylulose -> ADP + 1-deoxy-D-xylulose 5-phosphate + H+  (cytosol)
   Genes: k141_81_28

54. Erythrose 4-phosphate dehydrogenase (E4PD), EC 1.2.1.72
   D-Erythrose 4-phosphate + H2O + NAD+ <-> 4-Phospho-D-erythronate + 2 H+ + NADH  (cytosol)
   Genes: k141_71_39

55. Erythronate 4-phosphate (4per) dehydrogenase (PERD), EC 1.1.1.290
   4-Phospho-D-erythronate + NAD+ <-> H+ + NADH + 2-Oxo-3-hydroxy-4-phosphobutanoate  (cytosol)
   Genes: k141_48_19

56. Ferrochelatase (FCLT), EC 4.99.1.1
   Fe2+ + Protoporphyrin -> 2 H+ + Protoheme  (cytosol)

57. R01195 (FPRA)
   Reduced ferredoxin + H+ + NADP+ -> Oxidized ferredoxin + NADPH  (cytosol)
   Genes: k141_17_3

58. GDP diphosphokinase (GDPDPK), EC 2.7.6.5
   ATP + GDP -> AMP + H+ + Guanosine 3',5'-bis(diphosphate)  (cytosol)
   Genes: k141_29_15 or k141_71_83

59. Guanosine-3',5'-bis(diphosphate) 3'-diphosphatase (PPGPPDP), EC 3.1.7.2
   H2O + Guanosine 3',5'-bis(diphosphate) -> GDP + Diphosphate  (cytosol)
   Genes: k141_29_15 or k141_71_83

60. Glutathione oxidoreductase (GTHOr), EC 1.8.1.7
   Oxidized glutathione + H+ + NADPH <-> 2 Reduced glutathione + NADP+  (cytosol)
   Genes: k141_0_10

61. Glutathione hydralase (periplasmic) (GTHRDHpp), EC 3.4.19.13
   Reduced glutathione + H2O -> Cys Gly + L-Glutamate  (periplasm)

62. GTP cyclohydrolase I (GTPCI), EC 3.5.4.16
   GTP + H2O -> 2-Amino-4-hydroxy-6-(erythro-1,2,3-trihydroxypropyl)dihydropteridine triphosphate + Formate + H+  (cytosol)
   Genes: k141_87_36

63. Dihydroneopterin triphosphate pyrophosphatase (DNTPPA), EC 3.6.1.67
   2-Amino-4-hydroxy-6-(erythro-1,2,3-trihydroxypropyl)dihydropteridine triphosphate + H2O -> Dihydroneopterin monophosphate + H+ + Diphosphate  (cytosol)
   Genes: k141_17_11 or k141_18_4 or k141_46_54 or k141_6_5

64. Dihydroneopterin monophosphate dephosphorylase (DNMPPA), EC 3.6.1.-
   Dihydroneopterin monophosphate + H2O -> Dihydroneopterin + Phosphate  (cytosol)
   Genes: k141_18_4 or k141_46_54 or k141_6_5

65. Dihydroneopterin aldolase reversible (DHNPA2r), EC 4.1.2.25
   Dihydroneopterin <-> 6-hydroxymethyl dihydropterin + Glycolaldehyde  (cytosol)
   Genes: k141_87_38

66. 6-hydroxymethyl-dihydropterin pyrophosphokinase (HPPK2), EC 2.7.6.3
   6-hydroxymethyl dihydropterin + ATP -> 6-hydroxymethyl-dihydropterin pyrophosphate + AMP + H+  (cytosol)
   Genes: k141_87_38

67. GTP diphosphokinase (GTPDPK), EC 2.7.6.5
   ATP + GTP -> AMP + Guanosine 3'-diphosphate 5'-triphosphate + H+  (cytosol)
   Genes: k141_29_15 or k141_71_83

68. Guanosine 3'-diphosphate 5'-triphosphate 3'-diphosphatase (GDPTPDP), EC 3.1.7.2
   Guanosine 3'-diphosphate 5'-triphosphate + H2O -> GTP + Diphosphate  (cytosol)
   Genes: k141_29_15

69. Guanosine-5'-triphosphate,3'-diphosphate diphosphatase (GTPDPDP), EC 3.6.1.11, 3.6.1.40
   Guanosine 3'-diphosphate 5'-triphosphate + H2O -> H+ + Phosphate + Guanosine 3',5'-bis(diphosphate)  (cytosol)
   Genes: k141_21_12 or k141_35_21

70. Hydroxyethylthiazole kinase (HETZK), EC 2.7.1.50
   4-Methyl-5-(2-hydroxyethyl)-thiazole + ATP -> 4-Methyl-5-(2-phosphoethyl)-thiazole + ADP + H+  (cytosol)
   Genes: k141_19_73

71. Hydroxymethylpyrimidine kinase (ATP) (HMPK1), EC 2.7.1.49
   4-Amino-5-hydroxymethyl-2-methylpyrimidine + ATP -> 4-Amino-2-methyl-5-phosphomethylpyrimidine + ADP + H+  (cytosol)
   Genes: k141_19_70

72. Isochorismate synthase (ICHORS), EC 5.4.4.2
   Chorismate <-> Isochorismate  (cytosol)

73. Lipoyl-adenylate protein ligase (LIPAMPL)
   Lipoyl-AMP -> AMP + Lipoate (protein bound)  (cytosol)
   Genes: k141_75_38

74. L threonine kinase (LTHRK), EC 2.7.1.177
   ATP + L-Threonine -> ADP + H+ + L-Threonine O-3-phosphate  (cytosol)
   Genes: k141_17_33 or k141_43_41

75. NAD diphosphatase (NADDP), EC 3.6.1.22, 3.6.1.9
   H2O + NAD+ -> AMP + 2 H+ + NMN  (cytosol)
   Genes: k141_19_8 or k141_75_43

76. Nicotinamide-nucleotide adenylyltransferase (NMNAT), EC 2.7.7.1, 2.7.7.18
   ATP + H+ + NMN -> NAD+ + Diphosphate  (cytosol)
   Genes: k141_35_11

77. NAD kinase (NADK), EC 2.7.1.23
   ATP + NAD+ -> ADP + H+ + NADP+  (cytosol)
   Genes: k141_74_45

78. NAD nucleosidase (NADN), EC 3.2.2.5, 3.2.2.6, 3.5.1.-
   H2O + NAD+ -> ADPribose + H+ + Nicotinamide  (cytosol)

79. NAD synthase (nh3) (NADS1), EC 6.3.1.5, 6.3.5.1
   ATP + Deamino-NAD+ + Ammonium -> AMP + H+ + NAD+ + Diphosphate  (cytosol)
   Genes: k141_35_95

80. Nicotinic acid mononucleotide pyrophosphorylase (NAMNPP), EC 6.3.4.21
   ATP + H2O + Nicotinate + 5-Phospho-alpha-D-ribose 1-diphosphate -> ADP + Nicotinate D-ribonucleotide + Phosphate + Diphosphate  (cytosol)
   Genes: k141_75_103

81. PDBL_3
   Dihydroxyacetone phosphate + L-Glutamine + D-Ribulose 5-phosphate -> L-Glutamate + 3 H2O + H+ + Phosphate + Pyridoxal 5'-phosphate  (cytosol)
   Genes: k141_6_14 and k141_6_15

82. PDBL_4
   Dihydroxyacetone phosphate + L-Glutamine + Alpha-D-Ribose 5-phosphate -> L-Glutamate + 3 H2O + H+ + Phosphate + Pyridoxal 5'-phosphate  (cytosol)
   Genes: k141_6_14 and k141_6_15

83. Phosphopantothenoylcysteine decarboxylase (PPCDC), EC 4.1.1.36
   N-((R)-4-Phosphopantothenoyl)-L-cysteine + H+ -> CO2 + Pantetheine 4'-phosphate  (cytosol)

84. Pantetheine-phosphate adenylyltransferase (PTPATi), EC 2.7.7.3
   ATP + H+ + Pantetheine 4'-phosphate -> Dephospho-CoA + Diphosphate  (cytosol)
   Genes: k141_35_48 or k141_59_9

85. Dephospho-CoA kinase (DPCOAK), EC 2.7.1.24
   ATP + Dephospho-CoA -> ADP + CoA + H+  (cytosol)
   Genes: k141_35_48

86. Pyridoxine kinase (PYDXNK), EC 2.7.1.35
   ATP + Pyridoxine -> ADP + H+ + Pyridoxine 5'-phosphate  (cytosol)
   Genes: k141_35_115

87. Pyridoxine 5'-phosphate oxidase (PDX5POi), EC 1.4.3.5
   O2 + Pyridoxine 5'-phosphate -> Hydrogen peroxide + Pyridoxal 5'-phosphate  (cytosol)

88. O-succinylbenzoate-CoA synthase (SUCBZS), EC 4.2.1.113
   2-Succinyl-6-hydroxy-2,4-cyclohexadiene-1-carboxylate -> H2O + O-Succinylbenzoate  (cytosol)

89. O-succinylbenzoate-CoA ligase (SUCBZL), EC 6.2.1.26
   ATP + CoA + O-Succinylbenzoate -> AMP + Diphosphate + O-Succinylbenzoyl-CoA  (cytosol)
   Genes: k141_60_61

90. Naphthoate synthase (NPHS), EC 4.1.3.36
   O-Succinylbenzoyl-CoA -> CoA + 1,4-Dihydroxy-2-naphthoate  (cytosol)

91. Tyrosine lyase (TYRL), EC 4.1.99.19
   S-Adenosyl-L-methionine + NADPH + L-Tyrosine -> P-Cresol + 5'-Deoxyadenosine + Dehydroglycine + H+ + L-Methionine + NADP+  (cytosol)
   Genes: k141_74_32

92. 5'-deoxyadenosine nuclosidase (5DOAN)
   5'-Deoxyadenosine + H2O -> 5'-deoxyribose + Adenine  (cytosol)
   Genes: k141_59_38

93. Uroporphyrinogen-III synthase (UPP3S), EC 4.2.1.75
   Hydroxymethylbilane -> H2O + Uroporphyrinogen III  (cytosol)

94. Uroporphyrinogen decarboxylase (uroporphyrinogen III) (UPPDC1), EC 4.1.1.37
   4 H+ + Uroporphyrinogen III -> 4 CO2 + Coproporphyrinogen III  (cytosol)

95. Coproporphyrinogen oxidase (O2 required) (CPPPGO), EC 1.3.3.3
   Coproporphyrinogen III + 2 H+ + O2 -> 2 CO2 + 2 H2O + Protoporphyrinogen IX  (cytosol)
   Genes: k141_24_20

96. Oxygen Independent coproporphyrinogen-III oxidase (CPPPGO2), EC 1.3.98.3, 1.3.99.22
   2 S-Adenosyl-L-methionine + Coproporphyrinogen III -> 2 CO2 + 2 5'-Deoxyadenosine + 2 L-Methionine + Protoporphyrinogen IX  (cytosol)
   Genes: k141_24_20

97. 3-methyl-2-oxobutanoate hydroxymethyltransferase (MOHMT), EC 2.1.2.11
   3-Methyl-2-oxobutanoate + H2O + 5,10-Methylenetetrahydrofolate -> 2-Dehydropantoate + 5,6,7,8-Tetrahydrofolate  (cytosol)

98. 2-dehydropantoate 2-reductase (DPR), EC 1.1.1.169
   2-Dehydropantoate + H+ + NADPH -> NADP+ + (R)-Pantoate  (cytosol)
   Genes: k141_86_21 or k141_86_22

99. Pantothenate synthase (PANTS), EC 6.3.2.1
   Beta-Alanine + ATP + (R)-Pantoate -> AMP + H+ + (R)-Pantothenate + Diphosphate  (cytosol)
   Genes: k141_67_65

100. Pantothenate kinase (PNTK), EC 2.7.1.33
   ATP + (R)-Pantothenate -> D-4'-Phosphopantothenate + ADP + H+  (cytosol)
   Genes: k141_80_20

101. 4-Hydroxy-L-threonine kinase (4HTHRK), EC 2.7.1
   4-Hydroxy-L-threonine + ATP -> ADP + H+ + O-Phospho-4-hydroxy-L-threonine  (cytosol)

102. 4-Hydroxy-L-threonine synthase (4HTHRS), EC 4.2.3.1
   H2O + O-Phospho-4-hydroxy-L-threonine -> 4-Hydroxy-L-threonine + Phosphate  (cytosol)
   Genes: k141_35_7